Vitamin B6 metabolism in Homo sapiens
Subsystem of blankName (saracardoso/Metabolic_Models), a genome-scale metabolic model of Homo sapiens. It holds 11 reactions and 8 genes.

reaction | equation | compartment | EC | gene rule | PMID
MAR04064 | H2O + pyridoxal-phosphate => Pi + pyridoxal | cytosol | 3.1.3.74 | SH3BP1 or ENSG00000100101 or PHOSPHO2 or KLHL23 or PDXP | 1322411, 14522954 Closed in the default model.
MAR04065 | ATP + pyridoxal => ADP + H+ + pyridoxal-phosphate | cytosol | 2.7.1.35 | PDXK | 6088736
MAR04071 | H2O2 + pyridoxal <=> O2 + pyridoxine | cytosol | 1.1.3.12, 1.4.3.5 | PNPO | 6088736, 9601034
MAR04066 | ATP + pyridoxine => ADP + H+ + pyridoxine-phosphate | cytosol | 2.7.1.35 | PDXK | 6088736
MAR04067 | O2 + pyridoxine-phosphate => H2O2 + pyridoxal-phosphate | cytosol | 1.4.3.5 | PNPO | 6088736, 9601034
MAR08725 | H2O + pyridoxine-phosphate => Pi + pyridoxine | cytosol | 3.1.3.74 | PHOSPHO2 or PDXP | -
MAR08102 | H2O + O2 + pyridoxal => 4-pyridoxate + H2O2 | cytosol | 1.2.3.1 | AOX1 | -
MAR04068 | ATP + pyridoxamine => ADP + H+ + pyridoxamine-phosphate | cytosol | 2.7.1.35 | PDXK | 6088736
MAR04069 | H2O + O2 + pyridoxamine-phosphate => H+ + H2O2 + NH3 + pyridoxal-phosphate | cytosol | 1.4.3.5 | PNPO | 6088736, 9601034
MAR08724 | H2O + pyridoxamine-phosphate => Pi + pyridoxamine | cytosol | 3.1.3.74 | PHOSPHO2 or PDXP | -
MAR04070 | H2O + O2 + pyridoxamine => H+ + H2O2 + NH3 + pyridoxal | cytosol | 1.4.3.5 | PNPO | 6088736, 9601034

Genes: SH3BP1, ENSG00000100101, PHOSPHO2, KLHL23, PDXP, PDXK, PNPO, AOX1